Pentose and glucuronate interconversions in Didymococcus colitermitum TAV2
Subsystem of EMBL GEMs Didymococcus colitermitum TAV2, a genome-scale metabolic model of Didymococcus colitermitum TAV2. It holds 3 reactions and 2 genes.
The model file names no subsystems; reactions are grouped by the subsystem or pathway that their identifiers have in BiGG, VMH, KEGG or MetaCyc, so a group may be only a fragment of its pathway.

1. Ribitol transport in via proton symporter
   H+ [extracellular space] + Ribitol [extracellular space] → H+ [cytosol] + Ribitol [cytosol]

2. Ribitol dehydrogenase, EC 1.1.1.56
   NAD+ + Ribitol ⇌ H+ + NADH + D-Ribulose  (cytosol)
   Genes: WP_043585279.1

3. RBK Dr, EC 2.7.1.16, 2.7.1.47
   ATP + D-Ribulose → ADP + H+ + D-Ribulose 5-phosphate  (cytosol)
   Genes: WP_043589684.1